A KEGG organism pathway
Organism: Neobacillus niacini (Prokaryotes > Bacteria > Bacilli > Neobacillus)
Derived from the reference map by orthology, which does not show that the pathway is active here.
Only part of this genome's gene assignments is listed here. (part 1 of 4)

Reaction sequence 1 (genes listed for only part of it):
(1) Acetyl-[acyl-carrier protein] + Malonyl-[acyl-carrier protein] <=> Acetoacetyl-[acp]. Acetyl-[acyl-carrier protein] + Malonyl-[acyl-carrier protein] <=> Acetoacetyl-[acp] + CO2 + Acyl-carrier protein (R04355, EC 2.3.1.179). Catalysed by 3-oxoacyl-[acyl-carrier-protein] synthase II: fabF (ACN6MT_26440), fabF (ACN6MT_27375).
(2) Acetoacetyl-[acp] <=> (3R)-3-Hydroxybutanoyl-[acyl-carrier protein]. Reaction R04533.
(3) (3R)-3-Hydroxybutanoyl-[acyl-carrier protein] <=> But-2-enoyl-[acyl-carrier protein]. Reaction R04428.
(4) But-2-enoyl-[acyl-carrier protein] <=> Butyryl-[acp]. Butyryl-[acp] + NAD+ <=> But-2-enoyl-[acyl-carrier protein] + NADH + H+ (R04429, EC 1.3.1.9). Catalysed by enoyl-[acyl-carrier protein] reductase I: fabI (ACN6MT_26340). Alternatively: Butyryl-[acp] + NADP+ <=> But-2-enoyl-[acyl-carrier protein] + NADPH + H+ (R04430, EC 1.3.1.10, 1.3.1.104). Catalysed by enoyl-[acyl-carrier protein] reductase I: fabI; enoyl-[acyl-carrier protein] reductase III: fabL (ACN6MT_27810).
(5) Butyryl-[acp] + Malonyl-[acyl-carrier protein] <=> 3-Oxohexanoyl-[acp]. Butyryl-[acp] + Malonyl-[acyl-carrier protein] <=> 3-Oxohexanoyl-[acp] + CO2 + Acyl-carrier protein (R04952, EC 2.3.1.179). Catalysed by 3-oxoacyl-[acyl-carrier-protein] synthase II: fabF.
(6) 3-Oxohexanoyl-[acp] <=> (3R)-3-Hydroxyhexanoyl-[acyl-carrier protein]. Reaction R04953.
(7) (3R)-3-Hydroxyhexanoyl-[acyl-carrier protein] <=> trans-Hex-2-enoyl-[acp]. Reaction R04954.
(8) trans-Hex-2-enoyl-[acp] <=> Hexanoyl-[acp]. Hexanoyl-[acp] + NAD+ <=> trans-Hex-2-enoyl-[acp] + NADH + H+ (R04955, EC 1.3.1.9). Catalysed by enoyl-[acyl-carrier protein] reductase I: fabI. Alternatively: Hexanoyl-[acp] + NADP+ <=> trans-Hex-2-enoyl-[acp] + NADPH + H+ (R04956, EC 1.3.1.10, 1.3.1.104). Catalysed by enoyl-[acyl-carrier protein] reductase I: fabI; enoyl-[acyl-carrier protein] reductase III: fabL.
(9) Hexanoyl-[acp] + Malonyl-[acyl-carrier protein] <=> 3-Oxooctanoyl-[acp]. Hexanoyl-[acp] + Malonyl-[acyl-carrier protein] <=> 3-Oxooctanoyl-[acp] + CO2 + Acyl-carrier protein (R04957, EC 2.3.1.179). Catalysed by 3-oxoacyl-[acyl-carrier-protein] synthase II: fabF.
(10) 3-Oxooctanoyl-[acp] <=> (3R)-3-Hydroxyoctanoyl-[acyl-carrier protein]. Reaction R04536.
(11) (3R)-3-Hydroxyoctanoyl-[acyl-carrier protein] <=> trans-Oct-2-enoyl-[acp]. Reaction R04537.
(12) trans-Oct-2-enoyl-[acp] <=> Octanoyl-[acp]. Octanoyl-[acp] + NAD+ <=> trans-Oct-2-enoyl-[acp] + NADH + H+ (R04958, EC 1.3.1.9). Catalysed by enoyl-[acyl-carrier protein] reductase I: fabI. Alternatively: Octanoyl-[acp] + NADP+ <=> trans-Oct-2-enoyl-[acp] + NADPH + H+ (R04959, EC 1.3.1.10, 1.3.1.104). Catalysed by enoyl-[acyl-carrier protein] reductase I: fabI; enoyl-[acyl-carrier protein] reductase III: fabL.
(13) Octanoyl-[acp] + Malonyl-[acyl-carrier protein] <=> 3-Oxodecanoyl-[acp]. Octanoyl-[acp] + Malonyl-[acyl-carrier protein] <=> 3-Oxodecanoyl-[acp] + CO2 + Acyl-carrier protein (R04960, EC 2.3.1.179). Catalysed by 3-oxoacyl-[acyl-carrier-protein] synthase II: fabF.
(14) 3-Oxodecanoyl-[acp] <=> (3R)-3-Hydroxydecanoyl-[acyl-carrier protein]. Reaction R04534.
(15) (3R)-3-Hydroxydecanoyl-[acyl-carrier protein] <=> trans-Dec-2-enoyl-[acp]. Reaction R04535.
(16) trans-Dec-2-enoyl-[acp] <=> Decanoyl-[acp]. Decanoyl-[acp] + NAD+ <=> trans-Dec-2-enoyl-[acp] + NADH + H+ (R04961, EC 1.3.1.9). Catalysed by enoyl-[acyl-carrier protein] reductase I: fabI. Alternatively: Decanoyl-[acp] + NADP+ <=> trans-Dec-2-enoyl-[acp] + NADPH + H+ (R04962, EC 1.3.1.10, 1.3.1.104). Catalysed by enoyl-[acyl-carrier protein] reductase I: fabI; enoyl-[acyl-carrier protein] reductase III: fabL.
(17) Decanoyl-[acp] + Malonyl-[acyl-carrier protein] <=> 3-Oxododecanoyl-[acp]. Decanoyl-[acp] + Malonyl-[acyl-carrier protein] <=> 3-Oxododecanoyl-[acp] + CO2 + Acyl-carrier protein (R04963, EC 2.3.1.179). Catalysed by 3-oxoacyl-[acyl-carrier-protein] synthase II: fabF.
(18) 3-Oxododecanoyl-[acp] <=> (3R)-3-Hydroxydodecanoyl-[acyl-carrier protein]. Reaction R04964.
(19) (3R)-3-Hydroxydodecanoyl-[acyl-carrier protein] <=> trans-Dodec-2-enoyl-[acp]. Reaction R04965.
(20) trans-Dodec-2-enoyl-[acp] <=> Dodecanoyl-[acyl-carrier protein]. Dodecanoyl-[acyl-carrier protein] + NAD+ <=> trans-Dodec-2-enoyl-[acp] + NADH + H+ (R04724, EC 1.3.1.9). Catalysed by enoyl-[acyl-carrier protein] reductase I: fabI. Alternatively: Dodecanoyl-[acyl-carrier protein] + NADP+ <=> trans-Dodec-2-enoyl-[acp] + NADPH + H+ (R04725, EC 1.3.1.10, 1.3.1.104). Catalysed by enoyl-[acyl-carrier protein] reductase I: fabI; enoyl-[acyl-carrier protein] reductase III: fabL.
(21) Dodecanoyl-[acyl-carrier protein] + Malonyl-[acyl-carrier protein] <=> 3-Oxotetradecanoyl-[acp]. Dodecanoyl-[acyl-carrier protein] + Malonyl-[acyl-carrier protein] <=> 3-Oxotetradecanoyl-[acp] + CO2 + Acyl-carrier protein (R04726, EC 2.3.1.179). Catalysed by 3-oxoacyl-[acyl-carrier-protein] synthase II: fabF.
(22) 3-Oxotetradecanoyl-[acp] <=> (3R)-3-Hydroxytetradecanoyl-[acyl-carrier protein]. Reaction R04566.
(23) (3R)-3-Hydroxytetradecanoyl-[acyl-carrier protein] <=> trans-Tetradec-2-enoyl-[acp]. Reaction R04568.
(24) trans-Tetradec-2-enoyl-[acp] <=> Tetradecanoyl-[acp]. Tetradecanoyl-[acp] + NAD+ <=> trans-Tetradec-2-enoyl-[acp] + NADH + H+ (R04966, EC 1.3.1.9). Catalysed by enoyl-[acyl-carrier protein] reductase I: fabI. Alternatively: Tetradecanoyl-[acp] + NADP+ <=> trans-Tetradec-2-enoyl-[acp] + NADPH + H+ (R04967, EC 1.3.1.10, 1.3.1.104). Catalysed by enoyl-[acyl-carrier protein] reductase I: fabI; enoyl-[acyl-carrier protein] reductase III: fabL.
(25) Tetradecanoyl-[acp] + Malonyl-[acyl-carrier protein] <=> 3-Oxohexadecanoyl-[acp]. Tetradecanoyl-[acp] + Malonyl-[acyl-carrier protein] <=> 3-Oxohexadecanoyl-[acp] + CO2 + Acyl-carrier protein (R04968, EC 2.3.1.179). Catalysed by 3-oxoacyl-[acyl-carrier-protein] synthase II: fabF.
(26) 3-Oxohexadecanoyl-[acp] <=> (3R)-3-Hydroxypalmitoyl-[acyl-carrier protein]. Reaction R04543.
(27) (3R)-3-Hydroxypalmitoyl-[acyl-carrier protein] <=> trans-Hexadec-2-enoyl-[acp]. Reaction R04544.
(28) trans-Hexadec-2-enoyl-[acp] <=> Hexadecanoyl-[acp]. Hexadecanoyl-[acp] + NAD+ <=> trans-Hexadec-2-enoyl-[acp] + NADH + H+ (R04969, EC 1.3.1.9). Catalysed by enoyl-[acyl-carrier protein] reductase I: fabI. Alternatively: Hexadecanoyl-[acp] + NADP+ <=> trans-Hexadec-2-enoyl-[acp] + NADPH + H+ (R04970, EC 1.3.1.10, 1.3.1.104). Catalysed by enoyl-[acyl-carrier protein] reductase I: fabI; enoyl-[acyl-carrier protein] reductase III: fabL.

Reaction sequence 2 (genes listed for only part of it):
(1) Pyruvate <=> (S)-2-Acetolactate. (S)-2-Acetolactate + CO2 <=> 2 Pyruvate (R00226, EC 2.2.1.6). Catalysed by acetolactate synthase I/III small subunit: ilvN (ACN6MT_28775).
(2) (S)-2-Acetolactate <=> 3-Hydroxy-3-methyl-2-oxobutanoic acid (R05071, EC 1.1.1.86). Catalysed by ketol-acid reductoisomerase: ilvC (ACN6MT_28780).
(3) 3-Hydroxy-3-methyl-2-oxobutanoic acid => (R)-2,3-Dihydroxy-3-methylbutanoate. (R)-2,3-Dihydroxy-3-methylbutanoate + NADP+ <=> 3-Hydroxy-3-methyl-2-oxobutanoic acid + NADPH + H+ (R04440, EC 1.1.1.86). Catalysed by ketol-acid reductoisomerase: ilvC.
Alternative to steps 2-3: (S)-2-Acetolactate => (R)-2,3-Dihydroxy-3-methylbutanoate. (R)-2,3-Dihydroxy-3-methylbutanoate + NADP+ <=> (S)-2-Acetolactate + NADPH + H+ (R04439, EC 1.1.1.86). Catalysed by ketol-acid reductoisomerase: ilvC.
(4) (R)-2,3-Dihydroxy-3-methylbutanoate <=> 3-Methyl-2-oxobutanoic acid. (R)-2,3-Dihydroxy-3-methylbutanoate <=> 3-Methyl-2-oxobutanoic acid + H2O (R04441, EC 4.2.1.9). Catalysed by dihydroxy-acid dehydratase: ilvD (ACN6MT_28765).
(5) 3-Methyl-2-oxobutanoic acid <=> L-Valine. Reaction R01214.
(6) New starting compound: 2-Oxobutanoate <=> (S)-2-Aceto-2-hydroxybutanoate. Pyruvate + 2-Oxobutanoate <=> (S)-2-Aceto-2-hydroxybutanoate + CO2 (R08648, EC 2.2.1.6). Catalysed by acetolactate synthase I/III small subunit: ilvN.
(7) (S)-2-Aceto-2-hydroxybutanoate <=> (R)-3-Hydroxy-3-methyl-2-oxopentanoate (R05069, EC 1.1.1.86). Catalysed by ketol-acid reductoisomerase: ilvC.
(8) (R)-3-Hydroxy-3-methyl-2-oxopentanoate => (R)-2,3-Dihydroxy-3-methylpentanoate. (R)-2,3-Dihydroxy-3-methylpentanoate + NADP+ <=> (R)-3-Hydroxy-3-methyl-2-oxopentanoate + NADPH + H+ (R05068, EC 1.1.1.86). Catalysed by ketol-acid reductoisomerase: ilvC.
(9) (R)-2,3-Dihydroxy-3-methylpentanoate <=> (S)-3-Methyl-2-oxopentanoic acid. (R)-2,3-Dihydroxy-3-methylpentanoate <=> (S)-3-Methyl-2-oxopentanoic acid + H2O (R05070, EC 4.2.1.9). Catalysed by dihydroxy-acid dehydratase: ilvD.
(10) (S)-3-Methyl-2-oxopentanoic acid <=> L-Isoleucine. Reaction R02199.

Reaction sequence 3 (genes listed for only part of it):
(1) 5-Phospho-alpha-D-ribose 1-diphosphate + L-Glutamine <=> 5-Phosphoribosylamine. 5-Phosphoribosylamine + Diphosphate + L-Glutamate <=> L-Glutamine + 5-Phospho-alpha-D-ribose 1-diphosphate + H2O (R01072, EC 2.4.2.14). Catalysed by amidophosphoribosyltransferase: purF (ACN6MT_01990).
(2) 5-Phosphoribosylamine <=> 5'-Phosphoribosylglycinamide. Reaction R04144.
(3) 5'-Phosphoribosylglycinamide <=> 5'-Phosphoribosyl-N-formylglycinamide. 10-Formyltetrahydrofolate + 5'-Phosphoribosylglycinamide <=> Tetrahydrofolate + 5'-Phosphoribosyl-N-formylglycinamide (R04325, EC 2.1.2.2). Catalysed by phosphoribosylglycinamide formyltransferase 1: purN (ACN6MT_01980).
(4) 5'-Phosphoribosyl-N-formylglycinamide <=> 2-(Formamido)-N1-(5'-phosphoribosyl)acetamidine. ATP + 5'-Phosphoribosyl-N-formylglycinamide + L-Glutamine + H2O <=> ADP + Orthophosphate + 2-(Formamido)-N1-(5'-phosphoribosyl)acetamidine + L-Glutamate (R04463, EC 6.3.5.3). Catalysed by phosphoribosylformylglycinamidine synthase subunit PurS: purS (ACN6MT_02005); phosphoribosylformylglycinamidine synthase subunit PurQ / glutaminase: purQ (ACN6MT_02000); phosphoribosylformylglycinamidine synthase subunit PurL: purL (ACN6MT_01995).
(5) 2-(Formamido)-N1-(5'-phosphoribosyl)acetamidine <=> Aminoimidazole ribotide. ATP + 2-(Formamido)-N1-(5'-phosphoribosyl)acetamidine <=> ADP + Orthophosphate + Aminoimidazole ribotide (R04208, EC 6.3.3.1). Catalysed by phosphoribosylformylglycinamidine cyclo-ligase: purM (ACN6MT_01985).
(6) Aminoimidazole ribotide <=> 5-Carboxyamino-1-(5-phospho-D-ribosyl)imidazole. ATP + Aminoimidazole ribotide + HCO3- <=> ADP + Orthophosphate + 5-Carboxyamino-1-(5-phospho-D-ribosyl)imidazole (R07404, EC 6.3.4.18). Catalysed by 5-(carboxyamino)imidazole ribonucleotide synthase: purK (ACN6MT_02020).
(7) 5-Carboxyamino-1-(5-phospho-D-ribosyl)imidazole <=> 1-(5-Phospho-D-ribosyl)-5-amino-4-imidazolecarboxylate. Reaction R07405.
(8) 1-(5-Phospho-D-ribosyl)-5-amino-4-imidazolecarboxylate <=> 1-(5'-Phosphoribosyl)-5-amino-4-(N-succinocarboxamide)-imidazole. ATP + 1-(5-Phospho-D-ribosyl)-5-amino-4-imidazolecarboxylate + L-Aspartate <=> ADP + Orthophosphate + 1-(5'-Phosphoribosyl)-5-amino-4-(N-succinocarboxamide)-imidazole (R04591, EC 6.3.2.6). Catalysed by phosphoribosylaminoimidazole-succinocarboxamide synthase: purC (ACN6MT_02010).
(9) 1-(5'-Phosphoribosyl)-5-amino-4-(N-succinocarboxamide)-imidazole <=> 1-(5'-Phosphoribosyl)-5-amino-4-imidazolecarboxamide. 1-(5'-Phosphoribosyl)-5-amino-4-(N-succinocarboxamide)-imidazole <=> Fumarate + 1-(5'-Phosphoribosyl)-5-amino-4-imidazolecarboxamide (R04559, EC 4.3.2.2). Catalysed by adenylosuccinate lyase: purB (ACN6MT_02015).
(10) 1-(5'-Phosphoribosyl)-5-amino-4-imidazolecarboxamide <=> 1-(5'-Phosphoribosyl)-5-formamido-4-imidazolecarboxamide. 10-Formyltetrahydrofolate + 1-(5'-Phosphoribosyl)-5-amino-4-imidazolecarboxamide <=> Tetrahydrofolate + 1-(5'-Phosphoribosyl)-5-formamido-4-imidazolecarboxamide (R04560, EC 2.1.2.3). Catalysed by phosphoribosylaminoimidazolecarboxamide formyltransferase / IMP cyclohydrolase: purH (ACN6MT_01975).
(11) 1-(5'-Phosphoribosyl)-5-formamido-4-imidazolecarboxamide <=> IMP. IMP + H2O <=> 1-(5'-Phosphoribosyl)-5-formamido-4-imidazolecarboxamide (R01127, EC 3.5.4.10). Catalysed by phosphoribosylaminoimidazolecarboxamide formyltransferase / IMP cyclohydrolase: purH.

Reaction sequence 4 (genes listed for only part of it):
(1) alpha-D-Glucose <=> alpha-D-Glucose 6-phosphate. ATP + alpha-D-Glucose <=> ADP + alpha-D-Glucose 6-phosphate (R01786, EC 2.7.1.2). Catalysed by glucokinase: ACN6MT_22810.
(2) alpha-D-Glucose 6-phosphate <=> D-Fructose 6-phosphate (R13199, EC 5.3.1.9). Catalysed by glucose-6-phosphate isomerase: ACN6MT_10190.
(3) D-Fructose 6-phosphate <=> D-Fructose 1,6-bisphosphate. ATP + D-Fructose 6-phosphate <=> ADP + D-Fructose 1,6-bisphosphate (R00756, EC 2.7.1.11). Catalysed by 6-phosphofructokinase 1: pfkA (ACN6MT_11585).
(4) D-Fructose 1,6-bisphosphate <=> Glycerone phosphate + D-Glyceraldehyde 3-phosphate. Reaction R01068.
(5) Glycerone phosphate <=> D-Glyceraldehyde 3-phosphate. D-Glyceraldehyde 3-phosphate <=> Glycerone phosphate (R01015, EC 5.3.1.1). Catalysed by triosephosphate isomerase (TIM): tpiA (ACN6MT_09575).
(6) D-Glyceraldehyde 3-phosphate <=> 3-Phospho-D-glyceroyl phosphate. D-Glyceraldehyde 3-phosphate + Orthophosphate + NAD+ <=> 3-Phospho-D-glyceroyl phosphate + NADH + H+ (R01061, EC 1.2.1.12). Catalysed by glyceraldehyde 3-phosphate dehydrogenase (phosphorylating): gap (ACN6MT_09565).
(7) 3-Phospho-D-glyceroyl phosphate <=> 3-Phospho-D-glycerate. Reaction R01512.
(8) 3-Phospho-D-glycerate <=> 2-Phospho-D-glycerate. 2-Phospho-D-glycerate <=> 3-Phospho-D-glycerate (R01518, EC 5.4.2.12). Catalysed by 2,3-bisphosphoglycerate-independent phosphoglycerate mutase: gpmI (ACN6MT_09580).
(9) 2-Phospho-D-glycerate <=> Phosphoenolpyruvate. 2-Phospho-D-glycerate <=> Phosphoenolpyruvate + H2O (R00658, EC 4.2.1.11). Catalysed by enolase 1/2/3: eno (ACN6MT_09585).
(10) Phosphoenolpyruvate <=> Pyruvate. ATP + Pyruvate <=> ADP + Phosphoenolpyruvate (R00200, EC 2.7.1.40). Catalysed by pyruvate kinase: pyk (ACN6MT_11590).

Reaction sequence 5:
(1) GTP <=> Formamidopyrimidine nucleoside triphosphate. GTP + H2O <=> Formamidopyrimidine nucleoside triphosphate (R00428, EC 3.5.4.16). Catalysed by GTP cyclohydrolase IA: folE (ACN6MT_14005).
(2) Formamidopyrimidine nucleoside triphosphate <=> 2,5-Diaminopyrimidine nucleoside triphosphate. Formamidopyrimidine nucleoside triphosphate + H2O <=> 2,5-Diaminopyrimidine nucleoside triphosphate + Formate (R05046, EC 3.5.4.16). Catalysed by GTP cyclohydrolase IA: folE.
(3) 2,5-Diaminopyrimidine nucleoside triphosphate <=> 2,5-Diamino-6-(5'-triphosphoryl-3',4'-trihydroxy-2'-oxopentyl)-amino-4-oxopyrimidine (R05048, EC 3.5.4.16). Catalysed by GTP cyclohydrolase IA: folE.
(4) 2,5-Diamino-6-(5'-triphosphoryl-3',4'-trihydroxy-2'-oxopentyl)-amino-4-oxopyrimidine <=> 7,8-Dihydroneopterin 3'-triphosphate. 7,8-Dihydroneopterin 3'-triphosphate + H2O <=> 2,5-Diamino-6-(5'-triphosphoryl-3',4'-trihydroxy-2'-oxopentyl)-amino-4-oxopyrimidine (R04639, EC 3.5.4.16). Catalysed by GTP cyclohydrolase IA: folE.
(5) 7,8-Dihydroneopterin 3'-triphosphate <=> 6-Carboxy-5,6,7,8-tetrahydropterin. 7,8-Dihydroneopterin 3'-triphosphate + H2O <=> 6-Carboxy-5,6,7,8-tetrahydropterin + Acetaldehyde + Triphosphate (R09959, EC 4.1.2.50). Catalysed by 6-pyruvoyltetrahydropterin/6-carboxytetrahydropterin synthase: queD (ACN6MT_21115).
(6) 6-Carboxy-5,6,7,8-tetrahydropterin <=> 7-Carboxy-7-carbaguanine. 6-Carboxy-5,6,7,8-tetrahydropterin <=> 7-Carboxy-7-carbaguanine + Ammonia (R10002, EC 4.3.99.3). Catalysed by 7-carboxy-7-deazaguanine synthase: queE (ACN6MT_21110).
(7) 7-Carboxy-7-carbaguanine <=> 7-Cyano-7-carbaguanine. 2 ATP + Ammonia + 7-Carboxy-7-carbaguanine <=> 2 AMP + 2 Diphosphate + 7-Cyano-7-carbaguanine (R09978, EC 6.3.4.20). Catalysed by 7-cyano-7-deazaguanine synthase: queC (ACN6MT_21120).
(8) 7-Cyano-7-carbaguanine <=> 7-Aminomethyl-7-carbaguanine. 7-Aminomethyl-7-carbaguanine + 2 NADP+ <=> 7-Cyano-7-carbaguanine + 2 NADPH + 2 H+ (R07605, EC 1.7.1.13). Catalysed by 7-cyano-7-deazaguanine reductase: queF (ACN6MT_21125).

Reaction sequence 6 (genes listed for only part of it):
(1) 5-Phospho-alpha-D-ribose 1-diphosphate <=> 1-(5-Phospho-D-ribosyl)-ATP. 1-(5-Phospho-D-ribosyl)-ATP + Diphosphate <=> ATP + 5-Phospho-alpha-D-ribose 1-diphosphate (R01071, EC 2.4.2.17). Catalysed by ATP phosphoribosyltransferase: hisG (ACN6MT_09470).
(2) 1-(5-Phospho-D-ribosyl)-ATP <=> Phosphoribosyl-AMP. 1-(5-Phospho-D-ribosyl)-ATP + H2O <=> Phosphoribosyl-AMP + Diphosphate (R04035, EC 3.6.1.31). Catalysed by phosphoribosyl-AMP cyclohydrolase / phosphoribosyl-ATP pyrophosphohydrolase: hisIE (ACN6MT_09500).
(3) Phosphoribosyl-AMP <=> 5-(5-Phospho-D-ribosylaminoformimino)-1-(5-phosphoribosyl)-imidazole-4-carboxamide. Phosphoribosyl-AMP + H2O <=> 5-(5-Phospho-D-ribosylaminoformimino)-1-(5-phosphoribosyl)-imidazole-4-carboxamide (R04037, EC 3.5.4.19). Catalysed by phosphoribosyl-AMP cyclohydrolase / phosphoribosyl-ATP pyrophosphohydrolase: hisIE.
(4) 5-(5-Phospho-D-ribosylaminoformimino)-1-(5-phosphoribosyl)-imidazole-4-carboxamide <=> N-(5'-Phospho-D-1'-ribulosylformimino)-5-amino-1-(5''-phospho-D-ribosyl)-4-imidazolecarboxamide. Reaction R04640.
(5) N-(5'-Phospho-D-1'-ribulosylformimino)-5-amino-1-(5''-phospho-D-ribosyl)-4-imidazolecarboxamide <=> D-erythro-1-(Imidazol-4-yl)glycerol 3-phosphate. N-(5'-Phospho-D-1'-ribulosylformimino)-5-amino-1-(5''-phospho-D-ribosyl)-4-imidazolecarboxamide + L-Glutamine <=> D-erythro-1-(Imidazol-4-yl)glycerol 3-phosphate + 1-(5'-Phosphoribosyl)-5-amino-4-imidazolecarboxamide + L-Glutamate (R04558, EC 4.3.2.10). Catalysed by imidazole glycerol-phosphate synthase subunit HisF: hisF (ACN6MT_09495); imidazole glycerol-phosphate synthase subunit HisH: hisH (ACN6MT_09485).
(6) D-erythro-1-(Imidazol-4-yl)glycerol 3-phosphate <=> 3-(Imidazol-4-yl)-2-oxopropyl phosphate. Reaction R03457.
(7) 3-(Imidazol-4-yl)-2-oxopropyl phosphate <=> L-Histidinol phosphate. L-Histidinol phosphate + 2-Oxoglutarate <=> 3-(Imidazol-4-yl)-2-oxopropyl phosphate + L-Glutamate (R03243, EC 2.6.1.9). Catalysed by histidinol-phosphate aminotransferase: hisC (ACN6MT_14050).
(8) L-Histidinol phosphate <=> L-Histidinol. Reaction R03013.
(9) L-Histidinol <=> L-Histidinal. L-Histidinol + NAD+ <=> L-Histidinal + NADH + H+ (R03012, EC 1.1.1.23). Catalysed by histidinol dehydrogenase: hisD (ACN6MT_09475).
(10) L-Histidinal <=> L-Histidine. L-Histidinal + H2O + NAD+ <=> L-Histidine + NADH + H+ (R01163, EC 1.1.1.23). Catalysed by histidinol dehydrogenase: hisD.

Reaction sequence 7:
(1) Oxaloacetate + Acetyl-CoA <=> Citrate. Citrate + CoA <=> Acetyl-CoA + H2O + Oxaloacetate (R00351, EC 2.3.3.5). Catalysed by 2-methylcitrate synthase: citZ (ACN6MT_11610).
(2) Citrate <=> Isocitrate. Citrate <=> cis-Aconitate + H2O (R01325, EC 4.2.1.3). Catalysed by aconitate hydratase A / 2-methylisocitrate dehydratase: acnA (ACN6MT_18200). Then: Isocitrate <=> cis-Aconitate + H2O (R01900, EC 4.2.1.3). Catalysed by aconitate hydratase A / 2-methylisocitrate dehydratase: acnA. Alternatively: Citrate <=> Isocitrate (R01324, EC 4.2.1.3). Catalysed by aconitate hydratase A / 2-methylisocitrate dehydratase: acnA.
(3) Isocitrate <=> 2-Oxoglutarate. Isocitrate + NADP+ <=> Oxalosuccinate + NADPH + H+ (R01899, EC 1.1.1.42). Catalysed by isocitrate dehydrogenase: icd (ACN6MT_11615). Then: Oxalosuccinate <=> 2-Oxoglutarate + CO2 (R00268, EC 1.1.1.42). Catalysed by isocitrate dehydrogenase: icd. Alternatively: Isocitrate + NADP+ <=> 2-Oxoglutarate + CO2 + NADPH + H+ (R00267, EC 1.1.1.42). Catalysed by isocitrate dehydrogenase: icd.

Reaction sequence 8 (genes listed for only part of it):
(1) L-Aspartate <=> 4-Phospho-L-aspartate. Reaction R00480.
(2) 4-Phospho-L-aspartate <=> L-Aspartate 4-semialdehyde. L-Aspartate 4-semialdehyde + Orthophosphate + NADP+ <=> 4-Phospho-L-aspartate + NADPH + H+ (R02291, EC 1.2.1.11). Catalysed by aspartate-semialdehyde dehydrogenase: asd (ACN6MT_24775).
(3) L-Aspartate 4-semialdehyde <=> (2S,4S)-4-Hydroxy-2,3,4,5-tetrahydrodipicolinate. L-Aspartate 4-semialdehyde + Pyruvate <=> (2S,4S)-4-Hydroxy-2,3,4,5-tetrahydrodipicolinate + H2O (R10147, EC 4.3.3.7). Catalysed by 4-hydroxy-tetrahydrodipicolinate synthase: dapA (ACN6MT_00765), dapA (ACN6MT_24765).
(4) (2S,4S)-4-Hydroxy-2,3,4,5-tetrahydrodipicolinate <=> 2,3,4,5-Tetrahydrodipicolinate. 2,3,4,5-Tetrahydrodipicolinate + NAD+ + H2O <=> (2S,4S)-4-Hydroxy-2,3,4,5-tetrahydrodipicolinate + NADH + H+ (R04198, EC 1.17.1.8). Catalysed by 4-hydroxy-tetrahydrodipicolinate reductase: dapB (ACN6MT_14125). Alternatively: 2,3,4,5-Tetrahydrodipicolinate + NADP+ + H2O <=> (2S,4S)-4-Hydroxy-2,3,4,5-tetrahydrodipicolinate + NADPH + H+ (R04199, EC 1.17.1.8). Catalysed by 4-hydroxy-tetrahydrodipicolinate reductase: dapB.
(5) 2,3,4,5-Tetrahydrodipicolinate <=> N-Acetyl-L-2-amino-6-oxopimelate. 2,3,4,5-Tetrahydrodipicolinate + Acetyl-CoA + H2O <=> N-Acetyl-L-2-amino-6-oxopimelate + CoA (R04364, EC 2.3.1.89). Catalysed by tetrahydrodipicolinate N-acetyltransferase: dapD (ACN6MT_25715).
(6) N-Acetyl-L-2-amino-6-oxopimelate <=> N6-Acetyl-LL-2,6-diaminoheptanedioate. Reaction R04467.
(7) N6-Acetyl-LL-2,6-diaminoheptanedioate <=> LL-2,6-Diaminoheptanedioate. Reaction R02733.
(8) LL-2,6-Diaminoheptanedioate <=> meso-2,6-Diaminoheptanedioate (R02735, EC 5.1.1.7). Catalysed by diaminopimelate epimerase: dapF (ACN6MT_14880).
(9) meso-2,6-Diaminoheptanedioate <=> L-Lysine. meso-2,6-Diaminoheptanedioate <=> L-Lysine + CO2 (R00451, EC 4.1.1.20). Catalysed by diaminopimelate decarboxylase: lysA (ACN6MT_13730).

Reaction sequence 9:
(1) Acetyl-CoA + Oxaloacetate <=> Citrate. Reaction R00351 (citZ), as in step 1 of reaction sequence 7.
(2) Citrate <=> cis-Aconitate. Reaction R01325 (acnA), as in step 2 of reaction sequence 7.
(3) cis-Aconitate <=> Isocitrate. Reaction R01900 (acnA), as in step 2 of reaction sequence 7.
(4) Isocitrate <=> Glyoxylate. Isocitrate <=> Succinate + Glyoxylate (R00479, EC 4.1.3.1). Catalysed by isocitrate/methylisocitrate lyase: aceA (ACN6MT_01875).
(5) Acetyl-CoA + Glyoxylate <=> (S)-Malate. (S)-Malate + CoA <=> Acetyl-CoA + H2O + Glyoxylate (R00472, EC 2.3.3.9). Catalysed by malate synthase: ACN6MT_17670.
(6) (S)-Malate <=> Oxaloacetate. (S)-Malate + NAD+ <=> Oxaloacetate + NADH + H+ (R00342, EC 1.1.1.37). Catalysed by malate dehydrogenase: mdh (ACN6MT_11620).

Reaction sequence 10 (genes listed for only part of it):
(1) Oxaloacetate <=> Phosphoenolpyruvate. ATP + Oxaloacetate <=> ADP + Phosphoenolpyruvate + CO2 (R00341, EC 4.1.1.49). Catalysed by phosphoenolpyruvate carboxykinase (ATP): pckA (ACN6MT_10835).
(2) Phosphoenolpyruvate <=> 2-Phospho-D-glycerate. Reaction R00658 (eno), as in step 9 of reaction sequence 4.
(3) 2-Phospho-D-glycerate <=> 3-Phospho-D-glycerate. Reaction R01518 (gpmI), as in step 8 of reaction sequence 4.
(4) 3-Phospho-D-glycerate <=> 3-Phospho-D-glyceroyl phosphate. Reaction R01512.
(5) 3-Phospho-D-glyceroyl phosphate <=> D-Glyceraldehyde 3-phosphate. Reaction R01061 (gap), as in step 6 of reaction sequence 4.
(6) D-Glyceraldehyde 3-phosphate <=> Glycerone phosphate. Reaction R01015 (tpiA), as in step 5 of reaction sequence 4.
(7) Glycerone phosphate + D-Glyceraldehyde 3-phosphate <=> D-Fructose 1,6-bisphosphate. Reaction R01068.
(8) D-Fructose 1,6-bisphosphate <=> D-Fructose 6-phosphate. D-Fructose 1,6-bisphosphate + H2O <=> D-Fructose 6-phosphate + Orthophosphate (R00762, EC 3.1.3.11). Catalysed by fructose-1,6-bisphosphatase II: glpX (ACN6MT_05095); fructose-1,6-bisphosphatase III: fbp (ACN6MT_24255).

Reaction sequence 11 (genes listed for only part of it):
(1) D-Glyceraldehyde 3-phosphate + Pyruvate <=> 1-Deoxy-D-xylulose 5-phosphate. Reaction R05636.
(2) 1-Deoxy-D-xylulose 5-phosphate <=> 2-C-Methyl-D-erythritol 4-phosphate. 2-C-Methyl-D-erythritol 4-phosphate + NADP+ <=> 1-Deoxy-D-xylulose 5-phosphate + NADPH + H+ (R05688, EC 1.1.1.267). Catalysed by 1-deoxy-D-xylulose-5-phosphate reductoisomerase: dxr (ACN6MT_24870).
(3) 2-C-Methyl-D-erythritol 4-phosphate <=> 4-(Cytidine 5'-diphospho)-2-C-methyl-D-erythritol. Reaction R05633.
(4) 4-(Cytidine 5'-diphospho)-2-C-methyl-D-erythritol <=> 2-Phospho-4-(cytidine 5'-diphospho)-2-C-methyl-D-erythritol. 4-(Cytidine 5'-diphospho)-2-C-methyl-D-erythritol + ATP <=> 2-Phospho-4-(cytidine 5'-diphospho)-2-C-methyl-D-erythritol + ADP (R05634, EC 2.7.1.148). Catalysed by 4-diphosphocytidyl-2-C-methyl-D-erythritol kinase: ispE (ACN6MT_03820).
(5) 2-Phospho-4-(cytidine 5'-diphospho)-2-C-methyl-D-erythritol <=> 2-C-Methyl-D-erythritol 2,4-cyclodiphosphate. 2-Phospho-4-(cytidine 5'-diphospho)-2-C-methyl-D-erythritol <=> 2-C-Methyl-D-erythritol 2,4-cyclodiphosphate + CMP (R05637, EC 4.6.1.12). Catalysed by 2-C-methyl-D-erythritol 2,4-cyclodiphosphate synthase: ispF (ACN6MT_03530).
(6) 2-C-Methyl-D-erythritol 2,4-cyclodiphosphate <=> 1-Hydroxy-2-methyl-2-butenyl 4-diphosphate. 2-C-Methyl-D-erythritol 2,4-cyclodiphosphate + 2 Reduced ferredoxin <=> 1-Hydroxy-2-methyl-2-butenyl 4-diphosphate + H2O + 2 Oxidized ferredoxin (R08689, EC 1.17.7.1). Catalysed by (E)-4-hydroxy-3-methylbut-2-enyl-diphosphate synthase: ispG (ACN6MT_12860). Alternatively: 1-Hydroxy-2-methyl-2-butenyl 4-diphosphate + H2O + Oxidized flavodoxin <=> 2-C-Methyl-D-erythritol 2,4-cyclodiphosphate + Reduced flavodoxin (R10859, EC 1.17.7.3). Catalysed by (E)-4-hydroxy-3-methylbut-2-enyl-diphosphate synthase: ispG.
(7) 1-Hydroxy-2-methyl-2-butenyl 4-diphosphate <=> Isopentenyl diphosphate. Reaction R05884.
(8) Isopentenyl diphosphate <=> Dimethylallyl diphosphate (R01123, EC 5.3.3.2). Catalysed by isopentenyl-diphosphate Delta-isomerase: fni (ACN6MT_13960).

Reaction sequence 12:
(1) UMP <=> UDP. ATP + UMP <=> ADP + UDP (R00158, EC 2.7.4.22). Catalysed by uridylate kinase: pyrH (ACN6MT_24890).
(2) UDP <=> UTP. ATP + UDP <=> ADP + UTP (R00156, EC 2.7.4.6). Catalysed by nucleoside-diphosphate kinase: ndk (ACN6MT_06460), ndk (ACN6MT_14030).
(3) UTP <=> CTP. ATP + UTP + Ammonia <=> ADP + Orthophosphate + CTP (R00571, EC 6.3.4.2). Catalysed by CTP synthase: ACN6MT_05070. Alternatively: ATP + UTP + L-Glutamine + H2O <=> ADP + Orthophosphate + CTP + L-Glutamate (R00573, EC 6.3.4.2). Catalysed by CTP synthase: ACN6MT_05070.
(4) CTP <=> CDP. ATP + CDP <=> ADP + CTP (R00570, EC 2.7.4.6). Catalysed by nucleoside-diphosphate kinase: ndk.

Reaction sequence 13 (genes listed for only part of it):
(1) 2-Oxoglutarate + Enzyme N6-(lipoyl)lysine => [Dihydrolipoyllysine-residue succinyltransferase] S-succinyldihydrolipoyllysine. Reaction R00621 then R03316 or R01700.
(2) [Dihydrolipoyllysine-residue succinyltransferase] S-succinyldihydrolipoyllysine => Succinyl-CoA + Enzyme N6-(dihydrolipoyl)lysine. Reaction R02570.
(3) Enzyme N6-(dihydrolipoyl)lysine <=> Enzyme N6-(lipoyl)lysine. Enzyme N6-(dihydrolipoyl)lysine + NAD+ <=> Enzyme N6-(lipoyl)lysine + NADH + H+ (R07618, EC 1.8.1.4). Catalysed by dihydrolipoyl dehydrogenase: lpdA (ACN6MT_00365), lpdA (ACN6MT_13435), lpdA (ACN6MT_17360), lpdA (ACN6MT_19240), lpdA (ACN6MT_25650).
(4) Succinyl-CoA <=> Succinate. ATP + Succinate + CoA <=> ADP + Orthophosphate + Succinyl-CoA (R00405, EC 6.2.1.5). Catalysed by succinyl-CoA synthetase alpha subunit: sucD (ACN6MT_24935); succinyl-CoA synthetase beta subunit: sucC (ACN6MT_24940).
(5) Succinate <=> Fumarate. Quinone + Succinate <=> Hydroquinone + Fumarate (R02164, EC 1.3.5.1). Catalysed by succinate dehydrogenase flavoprotein subunit: sdhA (ACN6MT_11850); succinate dehydrogenase iron-sulfur subunit: sdhB (ACN6MT_11855).
(6) Fumarate <=> (S)-Malate. (S)-Malate <=> Fumarate + H2O (R01082, EC 4.2.1.2). Catalysed by fumarate hydratase, class II: fumC (ACN6MT_26965).
(7) (S)-Malate <=> Oxaloacetate. Reaction R00342 (mdh), as in step 6 of reaction sequence 9.

Reaction sequence 14:
(1) beta-D-Glucose 6-phosphate <=> D-Glucono-1,5-lactone 6-phosphate. beta-D-Glucose 6-phosphate + NADP+ <=> D-Glucono-1,5-lactone 6-phosphate + NADPH + H+ (R02736, EC 1.1.1.363, 1.1.1.49). Catalysed by glucose-6-phosphate 1-dehydrogenase: zwf (ACN6MT_13525). Alternatively: beta-D-Glucose 6-phosphate + NAD+ <=> D-Glucono-1,5-lactone 6-phosphate + NADH + H+ (R10907, EC 1.1.1.363). Catalysed by glucose-6-phosphate 1-dehydrogenase: zwf.
(2) D-Glucono-1,5-lactone 6-phosphate <=> 6-Phospho-D-gluconate. D-Glucono-1,5-lactone 6-phosphate + H2O <=> 6-Phospho-D-gluconate (R02035, EC 3.1.1.31). Catalysed by 6-phosphogluconolactonase: ACN6MT_10410.
(3) 6-Phospho-D-gluconate <=> D-Ribulose 5-phosphate. 6-Phospho-D-gluconate + NADP+ <=> D-Ribulose 5-phosphate + CO2 + NADPH + H+ (R01528, EC 1.1.1.44). Catalysed by 6-phosphogluconate dehydrogenase: gndA (ACN6MT_00015), gnd (ACN6MT_15710). Alternatively: 6-Phospho-D-gluconate + NAD+ <=> D-Ribulose 5-phosphate + CO2 + NADH + H+ (R10221, EC 1.1.1.343). Catalysed by 6-phosphogluconate dehydrogenase: gndA, gnd.

Reaction sequence 15 (genes listed for only part of it):
(1) Phosphoenolpyruvate + D-Erythrose 4-phosphate <=> 2-Dehydro-3-deoxy-D-arabino-heptonate 7-phosphate. Reaction R01826.
(2) 2-Dehydro-3-deoxy-D-arabino-heptonate 7-phosphate <=> 3-Dehydroquinate. 2-Dehydro-3-deoxy-D-arabino-heptonate 7-phosphate <=> 3-Dehydroquinate + Orthophosphate (R03083, EC 4.2.3.4). Catalysed by 3-dehydroquinate synthase: aroB (ACN6MT_14040).
(3) 3-Dehydroquinate <=> 3-Dehydroshikimate. 3-Dehydroquinate <=> 3-Dehydroshikimate + H2O (R03084, EC 4.2.1.10). Catalysed by 3-dehydroquinate dehydratase I: aroD (ACN6MT_01440).
(4) 3-Dehydroshikimate <=> Shikimate. Reaction R02413.
(5) Shikimate <=> Shikimate 3-phosphate. Reaction R02412.
(6) Shikimate 3-phosphate <=> 5-O-(1-Carboxyvinyl)-3-phosphoshikimate. Phosphoenolpyruvate + Shikimate 3-phosphate <=> Orthophosphate + 5-O-(1-Carboxyvinyl)-3-phosphoshikimate (R03460, EC 2.5.1.19). Catalysed by 3-phosphoshikimate 1-carboxyvinyltransferase: aroA (ACN6MT_14060).
(7) 5-O-(1-Carboxyvinyl)-3-phosphoshikimate <=> Chorismate. 5-O-(1-Carboxyvinyl)-3-phosphoshikimate <=> Chorismate + Orthophosphate (R01714, EC 4.2.3.5). Catalysed by chorismate synthase: aroC (ACN6MT_14035).

The pathway described above: Metabolic pathways - Neobacillus niacini
KEGG pathway nna01100
Class: Pathway map
